KBase model GCF_001028625.1: Exchange and demand reactions
Organism: Pelagerythrobacter marensis
69 reactions.

Boundary reactions, extracellular space, leaves the system: CO2; Gly-Gln; Succinate; Vitamin B12r; Fumarate; Gly-Tyr; Gly-Phe; Galactose; ala-L-asp-L; BET; Gly-Cys; Gly-Leu; ala-L-glu-L; L-Lysine; Nitrate; Salicin; Sorbitol; Dulcose; D-Mannose; gly-glu-L; D-Mannitol; Sucrose; met-L-ala-L; Maltose; Nitrite; Ala-His; Ursin; Gly-Met; Choline; Cys-Gly; ala-L-Thr-L; 4-Hydroxy-benzylalcohol; L-Malate; Ala-Gln; Cd2+; Cbl; L-alanylglycine; Ala-Leu; gly-pro-L; gly-asn-L; L-Glutamate; GLUM; gly-asp-L; L-Arabinose; TRHL; N-Acetyl-D-glucosamine; Vitamin B12; L-Proline; D-Fructose.

Boundary reactions, extracellular space, both ways: Fe2+; Co2+; Mg; Zn2+; Cl-; Mn2+; fe3; D-Glucose; NH3; Na+; Phosphate; Ca2+; K+; O2; H+; H2O; Sulfate; Cu2+.

Boundary reactions, cytosol, leaves the system: S-Adenosyl-4-methylthio-2-oxobutanoate; Biomass.